A KEGG organism pathway
Organism: Listeria monocytogenes J0161 (Prokaryotes > Bacteria > Bacilli > Listeria)
Genes are placed on KEGG's reference pathway by orthology. The organism may not use every step.

Reactions
  L-Aspartate => 4-Phospho-L-aspartate. ATP + L-Aspartate <=> ADP + 4-Phospho-L-aspartate (R00480, EC 2.7.2.4). Catalysed by aspartate kinase: LMOG_00265, LMOG_00489, LMOG_03211.
  Pyruvate + L-Aspartate 4-semialdehyde => (2S,4S)-4-Hydroxy-2,3,4,5-tetrahydrodipicolinate. L-Aspartate 4-semialdehyde + Pyruvate <=> (2S,4S)-4-Hydroxy-2,3,4,5-tetrahydrodipicolinate + H2O (R10147, EC 4.3.3.7). Catalysed by 4-hydroxy-tetrahydrodipicolinate synthase: LMOG_00266.
  (2S,4S)-4-Hydroxy-2,3,4,5-tetrahydrodipicolinate => 2,3,4,5-Tetrahydrodipicolinate. 2,3,4,5-Tetrahydrodipicolinate + NAD+ + H2O <=> (2S,4S)-4-Hydroxy-2,3,4,5-tetrahydrodipicolinate + NADH + H+ (R04198, EC 1.17.1.8). Catalysed by 4-hydroxy-tetrahydrodipicolinate reductase: LMOG_01334.
  (2S,4S)-4-Hydroxy-2,3,4,5-tetrahydrodipicolinate => 2,3,4,5-Tetrahydrodipicolinate. 2,3,4,5-Tetrahydrodipicolinate + NADP+ + H2O <=> (2S,4S)-4-Hydroxy-2,3,4,5-tetrahydrodipicolinate + NADPH + H+ (R04199, EC 1.17.1.8). Catalysed by 4-hydroxy-tetrahydrodipicolinate reductase: LMOG_01334.

Other genes on the map
  LMOG_00264: aspartate-semialdehyde dehydrogenase [K00133; EC 1.2.1.11]

Name of this pathway: Monobactam biosynthesis - Listeria monocytogenes J0161
KEGG pathway lmj00261
Class: Metabolism > Biosynthesis of other secondary metabolites
